Glycerophospholipid metabolism - Yersinia enterocolitica subsp. enterocolitica 8081 (serotype 0:8)
KEGG pathway yen00564
Organism: Yersinia enterocolitica subsp. enterocolitica 8081 (serotype 0:8) (Prokaryotes > Bacteria > Enterobacteria > Yersinia)
Genes are placed on KEGG's reference pathway by orthology. The organism may not use every step.
Class: Metabolism > Lipid metabolism

## Phosphatidylethanolamine (PE) biosynthesis, PA => PS => PE (module M00093, complete in this genome)
1. Phosphatidate => CDP-diacylglycerol. CTP + Phosphatidate <=> Diphosphate + CDP-diacylglycerol (R01799, EC 2.7.7.41). Catalysed by phosphatidate cytidylyltransferase: cdsA (YE3278).
2. CDP-diacylglycerol => Phosphatidylserine. CDP-diacylglycerol + L-Serine <=> CMP + Phosphatidylserine (R01800, EC 2.7.8.8). Catalysed by CDP-diacylglycerol---serine O-phosphatidyltransferase: pssA (YE3248).
3. Phosphatidylserine => Phosphatidylethanolamine. Phosphatidylserine <=> Phosphatidylethanolamine + CO2 (R02055, EC 4.1.1.65). Catalysed by phosphatidylserine decarboxylase: psd (YE0367).

## Further reactions
1,2-Diacyl-sn-glycerol => Phosphatidate. ATP + 1,2-Diacyl-sn-glycerol <=> ADP + Phosphatidate (R02240, EC 2.7.1.107). Catalysed by diacylglycerol kinase (ATP): dgkA (YE3856).
Phosphatidylcholine => 1-Acyl-sn-glycero-3-phosphocholine. Phosphatidylcholine + H2O <=> 1-Acyl-sn-glycero-3-phosphocholine + Fatty acid (R01315, EC 3.1.1.4). Catalysed by phospholipase A1/A2: pldA (YE0203).
Phosphatidylcholine => 2-Acyl-sn-glycero-3-phosphocholine. Phosphatidylcholine + H2O <=> 2-Acyl-sn-glycero-3-phosphocholine + Fatty acid (R01316, EC 3.1.1.32). Catalysed by phospholipase A1/A2: pldA.
sn-Glycero-3-phosphocholine => sn-Glycerol 3-phosphate + Choline. sn-Glycero-3-phosphocholine + H2O <=> Choline + sn-Glycerol 3-phosphate (R01030, EC 3.1.4.46). Catalysed by glycerophosphoryl diester phosphodiesterase: glpQ (YE0209), ugpQ (YE0245).
sn-Glycerol 3-phosphate <=> Glycerone phosphate. sn-Glycerol 3-phosphate + NAD+ <=> Glycerone phosphate + NADH + H+ (R00842, EC 1.1.1.94). Catalysed by glycerol-3-phosphate dehydrogenase (NAD(P)+): gpsA (YE0081).
1-Acyl-sn-glycerol 3-phosphate => Phosphatidate. Phosphatidate + CoA <=> 1-Acyl-sn-glycerol 3-phosphate + Acyl-CoA (R02241, EC 2.3.1.51). Catalysed by 1-acyl-sn-glycerol-3-phosphate acyltransferase: plsC (YE3655).
sn-Glycerol 3-phosphate <=> Glycerone phosphate. sn-Glycerol 3-phosphate + NADP+ <=> Glycerone phosphate + NADPH + H+ (R00844, EC 1.1.1.94). Catalysed by glycerol-3-phosphate dehydrogenase (NAD(P)+): gpsA.
sn-Glycerol 3-phosphate <=> Glycerone phosphate. sn-Glycerol 3-phosphate + FAD <=> Glycerone phosphate + FADH2 (R00848, EC 1.1.5.3). Catalysed by glycerol-3-phosphate dehydrogenase: glpA (YE0212), glyD (YE4008); glycerol-3-phosphate dehydrogenase subunit B: glpB (YE0213); glycerol-3-phosphate dehydrogenase subunit C: glpC (YE0214).
sn-Glycerol 3-phosphate => 1-Acyl-sn-glycerol 3-phosphate. sn-Glycerol 3-phosphate + Acyl-CoA <=> 1-Acyl-sn-glycerol 3-phosphate + CoA (R00851, EC 2.3.1.15). Catalysed by glycerol-3-phosphate O-acyltransferase: plsB (YE3857).
sn-Glycerol 3-phosphate => 1-Acyl-sn-glycerol 3-phosphate. Acyl phosphate + sn-Glycerol 3-phosphate <=> 1-Acyl-sn-glycerol 3-phosphate + Orthophosphate (R12241, EC 2.3.1.275). Catalysed by acyl phosphate:glycerol-3-phosphate acyltransferase: YE3680.
Phosphatidylserine => 2-Acyl-sn-glycero-3-phosphoserine. Phosphatidylserine + H2O <=> 2-Acyl-sn-glycero-3-phosphoserine + Fatty acid (R04034, EC 3.1.1.32). Catalysed by phospholipase A1/A2: pldA.
Phosphatidylethanolamine => 1-Acyl-sn-glycero-3-phosphoethanolamine. Phosphatidylethanolamine + H2O <=> 1-Acyl-sn-glycero-3-phosphoethanolamine + Fatty acid (R02053, EC 3.1.1.4). Catalysed by phospholipase A1/A2: pldA.
sn-Glycero-3-phosphoethanolamine => Ethanolamine + sn-Glycerol 3-phosphate. sn-Glycero-3-phosphoethanolamine + H2O <=> Ethanolamine + sn-Glycerol 3-phosphate (R01470, EC 3.1.4.46). Catalysed by glycerophosphoryl diester phosphodiesterase: glpQ, ugpQ.
Phosphatidylethanolamine => 2-Acyl-sn-glycero-3-phosphoethanolamine. Phosphatidylethanolamine + H2O <=> 2-Acyl-sn-glycero-3-phosphoethanolamine + Fatty acid (R02054, EC 3.1.1.32). Catalysed by phospholipase A1/A2: pldA.
2-Acyl-sn-glycero-3-phosphoethanolamine => Phosphatidylethanolamine. Acyl-[acyl-carrier protein] + 2-Acyl-sn-glycero-3-phosphoethanolamine <=> Acyl-carrier protein + Phosphatidylethanolamine (R04864, EC 2.3.1.40). Catalysed by acyl-[acyl-carrier-protein]-phospholipid O-acyltransferase / long-chain-fatty-acid--[acyl-carrier-protein] ligase: aas (YE3327).
CDP-diacylglycerol => Phosphatidate. CDP-diacylglycerol + H2O <=> CMP + Phosphatidate (R01797, EC 3.6.1.26). Catalysed by CDP-diacylglycerol pyrophosphatase: cdh (YE4061).
CDP-diacylglycerol => Phosphatidylglycerophosphate. CDP-diacylglycerol + sn-Glycerol 3-phosphate <=> CMP + Phosphatidylglycerophosphate (R01801, EC 2.7.8.5). Catalysed by CDP-diacylglycerol---glycerol-3-phosphate 3-phosphatidyltransferase: pgsA (YE1829).
Phosphatidylglycerophosphate => Phosphatidylglycerol. Phosphatidylglycerophosphate + H2O <=> Phosphatidylglycerol + Orthophosphate (R02029, EC 3.1.3.27). Catalysed by phosphatidylglycerophosphatase A: pgpA (YE3157); phosphatidylglycerophosphatase B: pgpB (YE1966); phosphatidylglycerophosphatase C: yfhB (YE1028).
Phosphatidylglycerol => Cardiolipin. 2 Phosphatidylglycerol <=> Cardiolipin + Glycerol (R07390, EC 2.7.8.-). Catalysed by cardiolipin synthase A/B: cls (YE2227).

## Other genes on the map
pldB (YE0207): putative lysophospholipase [K01048; EC 3.1.1.5]

## Compounds on the reference map, across all species
Acyl-CoA; Acetaldehyde; sn-Glycerol 3-phosphate; Glycerone phosphate; Choline; Phosphatidylcholine; Ethanolamine; CDP-diacylglycerol; CDP-choline; Phosphatidylglycerol; Ethanolamine phosphate; Phosphatidylethanolamine; Phosphatidate; CDP-glycerol; CDP-ethanolamine; Choline phosphate; 1,2-Diacyl-sn-glycerol; sn-Glycero-3-phosphocholine; 1-Acyl-sn-glycerol 3-phosphate; 1-Phosphatidyl-D-myo-inositol; N-Methylethanolamine phosphate; sn-Glycero-3-phosphoethanolamine; Phosphatidyl-N-methylethanolamine; Acetylcholine; Phosphatidylserine; Acylglycerone phosphate; 1-Acylglycerophosphoinositol; L-Serine-phosphoethanolamine; Phosphatidylglycerophosphate; 2-Acyl-sn-glycerol 3-phosphate; 1-Acyl-sn-glycero-3-phosphocholine; 2-Acyl-sn-glycero-3-phosphocholine; Phosphatidyl-N-dimethylethanolamine; 1-Acyl-sn-glycero-3-phosphoethanolamine; 2-Acyl-sn-glycero-3-phosphoethanolamine; 2-Acyl-sn-glycero-3-phosphoserine; Aminoacyl-phosphatidylglycerol; Cardiolipin; Triethanolamine; Diethanolamine; Phosphodimethylethanolamine; 1-Acyl-sn-glycero-3-phosphoserine; 1-Acyl-sn-glycero-3-phosphoglycerol; Monolysocardiolipin; Diacylglycerylhomoserine; Diacylglyceryl-N,N,N-trimethylhomoserine

## Modules complete in this genome
Phosphatidylethanolamine (PE) biosynthesis, PA => PS => PE (M00093)
